Lysine metabolism in Limosilactobacillus reuteri CF48-3A
Subsystem of Lactobacillus reuteri CF48-3A (opencobra/cobratoolbox), a genome-scale metabolic model of Limosilactobacillus reuteri CF48-3A. It holds 8 reactions and 8 genes.

1. Acetyl-L,L-diaminopimelate aminotransferase (ACEDIPIT)
   2-Oxoglutarate + N6-Acetyl-LL-2,6-diaminoheptanedioate <-> N Acetyl L 2 amino 6 oxopimelate + L-glutamate(1-)  (cytosol)
   Genes: 525341.3.peg.1395 or 525341.3.peg.1838 or 525341.3.peg.919

2. 6-Amino-2-oxohexanoate cyclation (AOXHEXCYCL)
   6-amino-2-oxohexanoic acid <-> 1-piperideine-2-carboxylate + Water  (cytosol)

3. N-acetyl-L,L-diaminopimelate deacetylase irreversible (DAPDAi)
   Water + N6-Acetyl-LL-2,6-diaminoheptanedioate -> LL-2,6-Diaminoheptanedioate + acetate  (cytosol)
   Genes: 525341.3.peg.1398

4. diaminopimelate epimerase (DAPE), EC 5.1.1.7
   LL-2,6-Diaminoheptanedioate <-> meso-2,6-Diaminoheptanedioate  (cytosol)
   Genes: 525341.3.peg.1402

5. diaminopimelate decarboxylase (DAPDC), EC 4.1.1.20
   meso-2,6-Diaminoheptanedioate + proton -> carbon dioxide + L-lysinium(1+)  (cytosol)
   Genes: 525341.3.peg.1400

6. dihydrodipicolinate synthase (DHDPS)
   L-Aspartate 4-semialdehyde + pyruvate -> 2,3-Dihydrodipicolinate + 2 Water + proton  (cytosol)
   Genes: 525341.3.peg.1397

7. dihydrodipicolinate reductase (NADPH) (DHDPRy), EC 1.3.1.26
   2,3-Dihydrodipicolinate + proton + Nicotinamide adenine dinucleotide phosphate - reduced -> Nicotinamide adenine dinucleotide phosphate + 2,3,4,5-Tetrahydrodipicolinate  (cytosol)
   Genes: 525341.3.peg.1396

8. L-2-Amino-6-oxopimelate conversion to 2,3,4,5-Tetrahydrodipicolinate (spontaneous) (L2A6ODs)
   L-2-Amino-6-oxopimelate -> Water + proton + 2,3,4,5-Tetrahydrodipicolinate  (cytosol)